beta-Alanine metabolism in Dickeya dadantii (strain Ech586)
Subsystem of Path2Models BMID000000141667, a genome-scale metabolic model of Dickeya dadantii (strain Ech586). It holds 9 reactions and 14 genes.
The model assigns no subsystems; reactions are grouped by the KEGG pathway of their KEGG reaction, so a group may be only a fragment of its pathway. Arrows are two-way because the pipeline did not curate directions.

reaction | equation | compartment | EC | gene rule | PMID
MNXR337_i: 4-aminobutanal:NAD+ 1-oxidoreductase | H2O + 4-ammoniobutanal + NAD(+) <=> 2 H(+) + NADH(2-) + 4-aminobutanoate | intracellular | 1.2.1.-, 1.2.1.19, 1.2.1.3 | Dd586_2606 or MetaCyc_GHDW_2657_MONOMER | -
MNXR3607_i: 3-Oxopropanoate:NAD+ oxidoreductase (decarboxylating, CoA-acetylating) | CoA + 3-oxopropanoate + NAD(+) <=> NADH(2-) + CO(2) + acetyl-CoA(4-) | intracellular | 1.2.1.-, 1.2.1.18, 1.2.1.27 | Dd586_0706 or MetaCyc_GHDW_731_MONOMER | -
MNXR5704_i: 3-Oxopropanoate:NADP+ oxidoreductase (decarboxylating, CoA-acetylating) | CO(2) + acetyl-CoA(4-) + NADPH <=> CoA + 3-oxopropanoate + NADP(+) | intracellular | 1.2.1.-, 1.2.1.18 | Dd586_0706 | -
MNXR32735_i: beta-alanine:2-oxoglutarate aminotransferase | 3-oxopropanoate + L-glutamate <=> beta-alanine zwitterion + 2-oxoglutarate | intracellular | 2.6.1.19, 2.6.1.55 | Dd586_1849 or MetaCyc_GHDW_1895_MONOMER | -
MNXR4088_i: (R)-Pantoate:beta-alanine ligase (AMP-forming) | H(+) + diphosphate(3-) + AMP + (R)-pantothenate <=> beta-alanine zwitterion + ATP + (R)-pantoate | intracellular | 6.3.2.1 | Dd586_3143 or MetaCyc_GHDW_3205_MONOMER | -
MNXR855_i: L-aspartate 1-carboxy-lyase (beta-alanine-forming) | H(+) + L-aspartate(1-) <=> CO(2) + beta-alanine zwitterion | intracellular | 4.1.1.11, 4.1.1.15 | Dd586_3144 or MetaCyc_GHDW_3206_MONOMER | -
MNXR738_i: L-Alanine:3-oxopropanoate aminotransferase | 3-oxopropanoate + L-alanine zwitterion <=> beta-alanine zwitterion + pyruvate | intracellular | 2.6.1.18 | Dd586_1849 | -
MNXR4895_i: S-adenosylmethioninamine:spermidine 3-aminopropyltransferase | H(+) + 5'-S-methyl-5'-thioadenosine + spermine(4+) <=> spermidine(3+) + S-adenosylmethioninaminium | intracellular | 2.5.1.16, 2.5.1.22 | Dd586_3154 or MetaCyc_GHDW_3216_MONOMER | -
MNXR4458_i: 3-Hydroxypropionyl-CoA hydro-lyase | H2O + acryloyl-CoA(4-) <=> 3-hydroxypropanoyl-CoA(4-) | intracellular | 4.2.1.116, 4.2.1.17 | Dd586_0200 or Dd586_2799 | -